Organism: Saccharomyces cerevisiae
Category: Metabolic

## Summary
The biosynthesis of cardiolipin (CL) begins in the endoplasmic reticulum. Glycerone phosphate interacts with an NADPH resulting in the release of NADP and glycerol 3-phosphate. Glycerol 3-phosphate reacts with glycerol-3-phosphate O-acyltransferase resulting in the release of 1-acyl-sn-glycerol 3-phosphate (lysophosphatidic acid or LysoPA). The resulting compound reacts with an acyl-CoA via lysophosphatidate acyltransferase, resulting in the release of a phosphatidic acid (PA or 1,2-diacyl-sn-glycerol 3-phosphate). Phosphatidic acid is transported to the mitochondrial outer membrane. Once in, it gets transported into the mitochondrial inner membrane. The phosphatidic acid reacts with cytidine triphosphate through a phosphatidate cytidyltransferase resulting in the release of a CDP-diacylglycerol (CDP-DG). The resulting compound reacts with a glycerol 3-phosphate through a CDP-diacylglycerol-glycerol-3-phosphate 3-phosphatidyltransferase resulting in the release of cytidine monophosphate and phosphatidylglycerophosphate (PGP). PGP reacts with phosphatidylglycerophosphatase GEP4 resulting in the release of phosphatidylglycerol (PG). PG reacts with a CDP-DG through a cardiolipin synthase resulting in the release of CL and cytidine monophosphate. Cardiolipin remodelling begins with the removal of an acyl chain to form 1-monolysocardiolipin (1-MLCL) via the lipase Cld1p. This is followed by the enzyme Taz1p transferring an acyl chain from a phospholipid (e.g. phosphatidylcholine) to reform cardiolipin.

## Proteins
Glycerol-3-phosphate O-acyltransferase 2 (GPT2, P36148); Glycerol-3-phosphate O-acyltransferase 1 (SCT1, P32784); acyl-CoA:lyso-phospholipid acyltransferase (ALE1, Q08548); Probable 1-acyl-sn-glycerol-3-phosphate acyltransferase (SLC1, P33333); Lipase 4 (TGL4, P36165); Lysophosphatidic acid:oleoyl-CoA acyltransferase 1 (LOA1, Q06508); Lipase 5 (TGL5, Q12043); CDP-diacylglycerol--glycerol-3-phosphate 3-phosphatidyltransferase (PGS1, P25578); Phosphatidate cytidylyltransferase, mitochondrial (TAM41, P53230); Phosphatidylglycerophosphatase GEP4, mitochondrial (GEP4, P38812); Protein UPS1, mitochondrial (UPS1, Q05776); Mitochondrial distribution and morphology protein 34 (MDM34, P53083); Phosphatidate cytidylyltransferase (CDS1, P38221); Mitochondrial distribution and morphology protein 35 (MDM35, O60200); Maintenance of mitochondrial morphology protein 1 (MMM1, P41800); Mitochondrial distribution and morphology protein 10 (MDM10, P18409); Mitochondrial distribution and morphology protein 12 (MDM12, Q92328); Cardiolipin synthase (CMP-forming) (CRD1, Q07560); lipase Cldp1 (CENPK1137D_3078, N1P9W4); transacylase Taz1p (CENPK1137D_1833, N1NWI7)

## Metabolites
(2E)-Hexadecenoyl-CoA; 1-MLCL(0:0/16:0/16:0/16:0); 1-palmitoylglycerol 3-phosphate; 2-MLCL(16:0/16:0/16:0/0:0); CDP-DG(10:0/10:0); CDP-DG(18:1(11Z)/28:1(11Z)); CL(10:0/10:0/18:1(11Z)/28:1(11Z)); Coenzyme A; Cytidine monophosphate; Cytidine triphosphate; Glycerol 3-phosphate; Glycerone phosphate; Hydrogen Ion; NADP; NADPH; PA(10:0/10:0); PG(10:0/10:0); PGP(10:0/10:0); Palmityl-CoA; Phosphate; Pyrophosphate; Water

## Reactions
1. Hydrogen Ion + Glycerone phosphate + NADPH => NADP + Glycerol 3-phosphate
2. (2E)-Hexadecenoyl-CoA + Glycerol 3-phosphate => Coenzyme A + 1-palmitoylglycerol 3-phosphate; catalysed by Glycerol-3-phosphate O-acyltransferase (GPT2, SCT1)
3. Palmityl-CoA + 1-palmitoylglycerol 3-phosphate => Coenzyme A + PA(10:0/10:0); catalysed by oleoyl-CoA: lysophosphatidate acyltransferase (LOA1, ALE1, TGL4, SLC1, TGL5)
4. Transport: PA(10:0/10:0) [Mitochondrial Outer Membrane] => PA(10:0/10:0) [Inner Membrane]; transporter: Ups1/Mdm35p heterodimer (UPS1, MDM35)
5. Transport: PA(10:0/10:0) [Endoplasmic Reticulum] => PA(10:0/10:0) [Mitochondrial Outer Membrane]; transporter: ERMES COMPLEX (MMM1, MDM12, MDM10, MDM34)
6. Cytidine triphosphate + Hydrogen Ion + PA(10:0/10:0) => CDP-DG(10:0/10:0) + Pyrophosphate; catalysed by Phosphatidate cytidylyltransferase (CDS1, TAM41); EC 2.7.7.41
7. CDP-DG(10:0/10:0) + Glycerol 3-phosphate => Cytidine monophosphate + PGP(10:0/10:0) + Hydrogen Ion; catalysed by CDP-diacylglycerol--glycerol-3-phosphate 3-phosphatidyltransferase (PGS1); EC 2.7.8.5
8. PGP(10:0/10:0) + Water => PG(10:0/10:0) + Phosphate; catalysed by Phosphatidylglycerophosphatase GEP4, mitochondrial (GEP4); EC 3.1.3.27
9. PG(10:0/10:0) + CDP-DG(18:1(11Z)/28:1(11Z)) => Cytidine monophosphate + CL(10:0/10:0/18:1(11Z)/28:1(11Z)) + Hydrogen Ion; catalysed by Cardiolipin synthase (CMP-forming) (CRD1); EC 2.7.8.41
10. CL(10:0/10:0/18:1(11Z)/28:1(11Z)) => CL(10:0/10:0/18:1(11Z)/28:1(11Z)) (the change is not specified)
11. CL(10:0/10:0/18:1(11Z)/28:1(11Z)) => 1-MLCL(0:0/16:0/16:0/16:0); catalysed by lipase Cldp1 (CENPK1137D_3078)
12. 1-MLCL(0:0/16:0/16:0/16:0) => 2-MLCL(16:0/16:0/16:0/0:0)
13. 2-MLCL(16:0/16:0/16:0/0:0) => 2-MLCL(16:0/16:0/16:0/0:0) (the change is not specified)
14. 2-MLCL(16:0/16:0/16:0/0:0) => CL(10:0/10:0/18:1(11Z)/28:1(11Z)); catalysed by transacylase Taz1p (CENPK1137D_1833)

Pathway: Cardiolipin Biosynthesis CL(10:0/10:0/18:1(11Z)/28:1(11Z)) (SMP0002807, PW003605)